354356.0 (lanl/friendlyNets): Reactions with no subsystem (part 2 of 2)
Organism: Niastella koreensis
282 reactions and 268 genes.

- two disacharide linked murein units, tetrapeptide corsslinked tetrapeptide (A2pm->D-ala) (middle of chain) + H2O <=> two linked disacharide tetrapeptide murein units (uncrosslinked, middle of chain) in the cytosol. murein D,D-endopeptidase (murein4px4p) (periplasm), encoded by WP_049815657.1 or WP_014220586.1.
- NAD + Homoisocitrate <=> Oxaloglutarate + NADH + H+ in the cytosol. (1R,2S)-1-hydroxybutane-1,2,4-tricarboxylate:NAD+ oxidoreductase (decarboxylating) (EC 1.1.1.155, 1.1.1.87), encoded by WP_014223000.1.
- H+ + Oxaloglutarate => CO2 + 2-Oxoadipate in the cytosol. (1R,2S)-1-hydroxybutane-1,2,4-tricarboxylate:NAD+ oxidoreductase (decarboxylating) (EC 1.1.1.87), encoded by WP_014223000.1.
- 4 Cytochrome c2+ + O2 + 4 H+ => 4 Cytochrome c3+ + 2 H2O in the cytosol. Ferrocytochrome-c:oxygen oxidoreductase (EC 1.7.2.1, 1.9.3.1), encoded by WP_014222609.1 or WP_014222995.1 or WP_014222611.1 or WP_014222608.1 or WP_014222612.1.
- H2O2 + 2 H+ + 2 Cytochrome c2+ <=> 2 H2O + 2 Cytochrome c3+ in the cytosol. Ferrocytochrome-c:hydrogen-peroxide oxidoreductase (EC 1.11.1.5), encoded by WP_014219533.1 or WP_242675479.1.
- 1,2-didodecanoyl-sn-glycerol 3-phosphate + CTP => CDP-1,2-didodecanoylglycerol + PPi + H+ in the cytosol. CDP-diacylglycerol synthetase (n-C12:0) (EC 2.7.7.41), encoded by WP_014218560.1 or WP_014222753.1.
- 7-methyl-3-oxo-octanoyl-ACP + NADPH + H+ <=> NADP + 7-methyl-3-hydroxy-octanoyl-ACP in the cytosol. 7-methyl-3-oxo-octanoyl-ACP:NADP+ oxidoreductase (EC 1.1.1.0), encoded by WP_014218002.1 or WP_014217739.1.
- 7-methyl-3-hydroxy-octanoyl-ACP <=> H2O + 7-methyl-trans-oct-2-enoyl-ACP in the cytosol. 7-methyl-3-hydroxy-octanoyl-ACP hydro-lyase (EC 4.2.1.0), encoded by WP_014223092.1.
- NADH + 7-methyl-trans-oct-2-enoyl-ACP + H+ => NAD + 7-methyl-octanoyl-ACP in the cytosol. 7-methyl-trans-oct-2-enoyl-ACP:NAD+ oxidoreductase (A-specific) (EC 1.3.1.0), encoded by WP_014221626.1.
- Aminoacetaldehyde + H2O + NAD => NADH + Glycine + 2 H+ in the cytosol. aldehyde dehydrogenase (aminoacetaldehyde, NAD), encoded by WP_014222746.1 or WP_014219845.1.
- Ala-Leu + H2O => L-Alanine + L-Leucine in the cytosol. aminopeptidase (EC 3.4.13.18), encoded by WP_014219439.1 or WP_014219439.1 or WP_207622356.1 or WP_014221696.1 or WP_014216357.1 or WP_014220830.1.
- Myristoyllipoteichoic acid (n=24), linked, unsubstituted + 24 UDP-glucose <=> Myristoyllipoteichoic acid (n=24), linked, glucose substituted + 24 UDP in the cytosol. myristoyl-lipoteichoic acid synthesis (n=24), linked, glucose substituted (EC 2.4.1.52), encoded by WP_014223237.1 or WP_014223395.1.
- fa12 + ATP + CoA => fa12coa + PPi + AMP in the cytosol. FACOAL170(anteiso) (EC 6.2.1.3), encoded by WP_014221957.1 or WP_014219021.1.
- => Protein biosynthesis in the cytosol. Protein biosynthesis, encoded by WP_014216494.1 or WP_014221090.1 or WP_014221087.1 or (WP_041347646.1 and WP_014222693.1 and WP_014223460.1 and WP_014221276.1 and WP_014222202.1 and WP_014221088.1 and WP_014220848.1 and WP_014216884.1 and WP_014220833.1 and WP_014220835.1 and WP_014222167.1 and WP_014221097.1 and WP_014220838.1 and WP_014218450.1 and WP_014218453.1 and WP_014220630.1 and WP_014222168.1 and WP_014216445.1 and WP_014220844.1 and WP_014220516.1 and WP_014218451.1 and WP_014220847.1 and WP_014220852.1 and WP_014221742.1 and WP_014222169.1 and WP_014220851.1 and WP_041348644.1 and WP_014221106.1 and WP_041346595.1 and WP_014220841.1 and WP_014221875.1 and WP_014222732.1 and WP_014221277.1 and WP_014221620.1 and WP_014220849.1 and WP_014221621.1 and WP_014220839.1 and WP_014221858.1 and WP_014220832.1 and WP_014221740.1 and WP_014220850.1 and WP_014223072.1 and WP_014218835.1 and WP_041347401.1 and WP_014220752.1 and WP_014221190.1 and WP_014220842.1 and WP_014221089.1 and WP_014220836.1 and WP_014222552.1 and WP_014220837.1 and WP_014221275.1 and WP_014220631.1 and WP_014220862.1 and WP_014221735.1 and WP_014218890.1 and WP_014220834.1 and WP_014220626.1 and WP_014220628.1 and WP_014221767.1 and WP_014218439.1 and WP_014218836.1 and WP_014220863.1 and WP_014222770.1 and WP_014220629.1 and WP_014220846.1 and WP_014221894.1 and WP_014220843.1 and WP_014216885.1 and WP_014220840.1) or WP_014220325.1.
- 14-methyl-3-oxo-pentadecanoyl-ACP + NADPH + H+ <=> 14-methyl-3-hydroxy-pentadecanoyl-ACP + NADP in the cytosol. 14-methyl-3-oxo-pentadecanoyl-ACP:NADP+ oxidoreductase (EC 1.1.1.0), encoded by WP_014218002.1 or WP_014217739.1.
- ATP + Phosphate <=> ADP + PPi in the cytosol. polyphosphate kinase (EC 2.7.4.1), encoded by WP_014223377.1 or WP_041346699.1 or WP_041346399.1.
- GDP-L-rhamnose + NADP <=> GDP-4-oxo-L-rhamnose + NADPH + H+ in the cytosol. dTDP-6-deoxy-L-mannose:NADP+ 4-oxidoreductase (EC 1.1.1.133), encoded by WP_014217275.1 or WP_014221173.1 or WP_014216331.1.
- 6-methyl-3-oxo-octanoyl-ACP + NADPH + H+ <=> 6-methyl-3-hydroxy-octanoyl-ACP + NADP in the cytosol. 6-methyl-3-oxo-octanoyl-ACP:NADP+ oxidoreductase (EC 1.1.1.0), encoded by WP_014218002.1 or WP_014217739.1.
- Glyoxalate + H2O + NAD <=> Oxalate + NADH + 2 H+ in the cytosol. aldehyde dehydrogenase (glyoxylate, NAD), encoded by WP_014222746.1 or WP_014219845.1.
- Phosphatidylglycerophosphate ditetradec-7-enoyl + H2O => Phosphatidylglycerol ditetradec-7-enoyl + Phosphate + H+ in the cytosol. phosphatidylglycerol phosphate phosphatase (n-C14:1) (EC 3.1.3.27), encoded by WP_014217576.1.
- Diisoheptadecanoylphosphatidylglycerophosphate + H2O => Phosphate + H+ + Diisoheptadecanoylphosphatidylglycerol in the cytosol. isoheptadecanoyl-Phosphatidylglycerophosphate phosphohydrolase (EC 3.1.3.27), encoded by WP_014217576.1.
- 1,2-dihexadec-9-enoyl-sn-glycerol 3-phosphate + CTP => PPi + H+ + CDP-1,2-dihexadec-9-enoylglycerol in the cytosol. CDP-diacylglycerol synthetase (n-C16:1) (EC 2.7.7.41), encoded by WP_014218560.1 or WP_014222753.1.
- 1,2-dianteisopentadecanoyl-sn-glycerol 3-phosphate + CTP => PPi + H+ + CDP-1,2-dianteisopentadecanoylglycerol in the cytosol. anteisopentadecanoyl-phosphatidate cytidylyltransferase (EC 2.7.7.41), encoded by WP_014218560.1 or WP_014222753.1.
- N-Acetyl-D-glucosamine(anhydrous)N-Acetylmuramyl-tripeptide + H2O <=> L-alanine-D-glutamate-meso-2,6-diaminoheptanedioate + N-Acetyl-D-glucosamine(anhydrous)N-Acetylmuramic acid in the cytosol. N-Acetyl-D-glucosamine(anhydrous)N-Acetylmuramyl-tripeptide amidase, encoded by WP_049815603.1 or WP_165761284.1 or WP_014222853.1 or WP_014217199.1 or WP_133055345.1 or WP_207622445.1 or WP_165761285.1 or WP_014218885.1.
- 1,6-anhydrous-N-Acetylmuramyl-tripeptide + H2O <=> L-alanine-D-glutamate-meso-2,6-diaminoheptanedioate + 1,6-anhydrous-N-Acetylmuramate in the cytosol. anhydrous-N-Acetylmuramyl-tripeptide amidase, encoded by WP_049815603.1 or WP_165761284.1 or WP_014222853.1 or WP_014217199.1 or WP_133055345.1 or WP_207622445.1 or WP_165761285.1 or WP_014218885.1.
- 1,6-anhydrous-N-Acetylmuramate + H2O + ATP => MurNAc 6-phosphate + ADP in the cytosol. 1,6-anhydrous-N-Acetylmuramate kinase, encoded by WP_041349876.1.
- 1,6-anhydrous-N-Acetylmuramyl-tetrapeptide + H2O <=> L-alanine-D-glutamate-meso-2,6-diaminoheptanedioate-D-alanine + 1,6-anhydrous-N-Acetylmuramate in the cytosol. anhydrous-N-Acetylmuramyl-tetrapeptide amidase, encoded by WP_049815603.1 or WP_165761284.1 or WP_014222853.1 or WP_014217199.1 or WP_133055345.1 or WP_207622445.1 or WP_165761285.1 or WP_014218885.1.
- N-Acetyl-D-glucosamine(anhydrous)N-Acetylmuramyl-tetrapeptide + H2O <=> L-alanine-D-glutamate-meso-2,6-diaminoheptanedioate-D-alanine + N-Acetyl-D-glucosamine(anhydrous)N-Acetylmuramic acid in the cytosol. N-Acetyl-D-glucosamine(anhydrous)N-Acetylmuramyl-tetrapeptide amidase, encoded by WP_049815603.1 or WP_165761284.1 or WP_014222853.1 or WP_014217199.1 or WP_133055345.1 or WP_207622445.1 or WP_165761285.1 or WP_014218885.1.
- 12-methyl-3-oxo-tetra-decanoyl-ACP + NADPH + H+ <=> 12-methyl-3-hydroxy-tetra-decanoyl-ACP + NADP in the cytosol. 12-methyl-3-oxo-tetra-decanoyl-ACP:NADP+ oxidoreductase (EC 1.1.1.0), encoded by WP_014218002.1 or WP_014217739.1.
- 14-methyl-3-oxo-hexa-decanoyl-ACP + NADPH + H+ <=> NADP + 14-methyl-3-hydroxy-hexa-decanoyl-ACP in the cytosol. 14-methyl-3-oxo-hexa-decanoyl-ACP:NADP+ oxidoreductase (EC 1.1.1.0), encoded by WP_014218002.1 or WP_014217739.1.
- 14-methyl-3-hydroxy-hexa-decanoyl-ACP <=> 14-methyl-trans-hexa-dec-2-enoyl-ACP + H2O in the cytosol. 14-methyl-3-hydroxy-hexa-decanoyl-ACP hydro-lyase (EC 4.2.1.0), encoded by WP_014223092.1.
- NADH + H+ + 14-methyl-trans-hexa-dec-2-enoyl-ACP => 14-methyl-hexa-decanoyl-ACP + NAD in the cytosol. 14-methyl-trans-hexa-dec-2-enoyl-ACP:NAD+ oxidoreductase (A-specific) (EC 1.3.1.0), encoded by WP_014221626.1.
- Prenol-45n teichoic acid + 45 UDP-glucose <=> 45 UDP + Prenol-45n teichoic acid-glucose substituted in the cytosol. Poly(glycerol-phosphate) alpha-glucosyltransferase (EC 2.4.1.52), encoded by WP_014223237.1 or WP_014223395.1.
- NADH + H2O2 + H+ => 2 H2O + NAD in the cytosol. NADH:hydrogen-peroxide oxidoreductase (EC 1.11.1.1), encoded by WP_014222485.1.
- ATP + CoA + hexadecenoate => Hexadecenoyl-CoA + PPi + AMP in the cytosol. fatty-acid--CoA ligase (hexadecenoate), peroxisomal, encoded by WP_014221957.1 or WP_014219021.1.
- 1-Deoxy-D-xylulose + ATP => ADP + H+ + 1-deoxy-D-xylulose5-phosphate in the cytosol. 1-Deoxy-D-xylulose kinase (EC 2.7.1.-), encoded by WP_014217258.1.
- Dextrin + 5 H2O => 6 D-Glucose in the cytosol. Maltodextrin glucosidase (dextrin), encoded by WP_014219902.1.
- H2O + 1,3-Bisphospho-D-glycerate => Phosphate + H+ + 3-Phosphoglycerate in the cytosol. 3-Phospho-D-glyceroyl phosphate phosphohydrolase (EC 3.6.1.7), encoded by WP_014220660.1 or WP_014217553.1.
- 11-methyl-3-oxo-dodecanoyl-ACP + NADPH + H+ <=> NADP + 11-methyl-3-hydroxy-dodecanoyl-ACP in the cytosol. 11-methyl-3-oxo-dodecanoyl-ACP:NADP+ oxidoreductase (EC 1.1.1.0), encoded by WP_014218002.1 or WP_014217739.1.
- 11-methyl-3-hydroxy-dodecanoyl-ACP <=> 11-methyl-trans-dodec-2-enoyl-ACP + H2O in the cytosol. 11-methyl-3-hydroxy-dodecanoyl-ACP hydro-lyase (EC 4.2.1.0), encoded by WP_014223092.1.
- NADH + H+ + 11-methyl-trans-dodec-2-enoyl-ACP => 11-methyl-dodecanoyl-ACP + NAD in the cytosol. 11-methyl-trans-dodec-2-enoyl-ACP:NAD+ oxidoreductase (A-specific) (EC 1.3.1.0), encoded by WP_014221626.1.
- 15-methyl-3-oxo-hexa-decanoyl-ACP + NADPH + H+ <=> NADP + 15-methyl-3-hydroxy-hexa-decanoyl-ACP in the cytosol. 15-methyl-3-oxo-hexa-decanoyl-ACP:NADP+ oxidoreductase (EC 1.1.1.0), encoded by WP_014218002.1 or WP_014217739.1.
- 15-methyl-3-hydroxy-hexa-decanoyl-ACP <=> H2O + 15-methyl-trans-hexa-dec-2-enoyl-ACP in the cytosol. 15-methyl-3-hydroxy-hexa-decanoyl-ACP hydro-lyase (EC 4.2.1.0), encoded by WP_014223092.1.
- 15-methyl-trans-hexa-dec-2-enoyl-ACP + NADH + H+ => 15-methyl-hexa-decanoyl-ACP + NAD in the cytosol. 15-methyl-trans-hexa-dec-2-enoyl-ACP:NAD+ oxidoreductase (A-specific) (EC 1.3.1.0), encoded by WP_014221626.1.
- Octadecenoyl-ACP + 1-octadec-11-enoyl-sn-glycerol 3-phosphate + H+ => 1,2-dioctadec-11-enoyl-sn-glycerol 3-phosphate + ACP in the cytosol. 1-octadec-7-enoyl-sn-glycerol 3-phosphate O-acyltransferase (n-C18:1) (EC 2.3.1.51), encoded by WP_014219173.1 or WP_014217514.1.
- CTP + 1,2-dioctadec-11-enoyl-sn-glycerol 3-phosphate => CDP-1,2-dioctadec-11-enoylglycerol + PPi + H+ in the cytosol. CDP-diacylglycerol synthetase (n-C18:1) (EC 2.7.7.41), encoded by WP_014218560.1 or WP_014222753.1.
- Dianteisopentadecanoylphosphatidylglycerophosphate + H2O => Dianteisopentadecanoylphosphatidylglycerol + Phosphate + H+ in the cytosol. anteisopentadecanoyl-Phosphatidylglycerophosphate phosphohydrolase (EC 3.1.3.27), encoded by WP_014217576.1.
- 1,2-dianteisoheptadecanoyl-sn-glycerol 3-phosphate + CTP => PPi + H+ + CDP-1,2-dianteisoheptadecanoylglycerol in the cytosol. anteisoheptadecanoyl-phosphatidate cytidylyltransferase (EC 2.7.7.41), encoded by WP_014218560.1 or WP_014222753.1.
- R-3-Hydroxyoctadecanoyl-acyl-carrierprotein- <=> trans-octadec-2-enoyl-[acyl-carrier protein] + H2O in the cytosol. 3-hydroxyacyl-[acyl-carrier-protein] dehydratase (n-C18:0) (EC 4.2.1.61), encoded by WP_014223092.1.
- NADH + H+ + trans-octadec-2-enoyl-[acyl-carrier protein] <=> Octadecanoyl-ACP + NAD in the cytosol. enoyl-[acyl-carrier-protein] reductase (NADH) (n-C18:0) (EC 1.3.1.9), encoded by WP_014221626.1.
- Dianteisoheptadecanoylphosphatidylglycerophosphate + H2O => Phosphate + H+ + Dianteisoheptadecanoylphosphatidylglycerol in the cytosol. anteisoheptadecanoyl-Phosphatidylglycerophosphate phosphohydrolase (EC 3.1.3.27), encoded by WP_014217576.1.
- Phosphatidylglycerophosphate ditetradecanoyl + H2O => Phosphate + H+ + Phosphatidylglycerol ditetradecanoyl in the cytosol. phosphatidylglycerol phosphate phosphatase (n-C14:0) (EC 3.1.3.27), encoded by WP_014217576.1.
- hexadecanoyl-acp + Malonyl-acyl-carrierprotein- => CO2 + ACP + 3-Oxooctodecanoyl-ACP in the cytosol. 3-Oxooctodecanoyl-ACP:malonyl-[acyl-carrier-protein] C-acyltransferase (decarboxylating) (EC 2.3.1.0), encoded by WP_014221784.1 or WP_014217842.1.
- 3-Oxooctodecanoyl-ACP + NADPH + H+ <=> 3-Hydroxyoctodecanoyl-ACP + NADP in the cytosol. 3-Hydroxyoctodecanoyl-ACP:NADP+ oxidoreductase (EC 1.1.1.0), encoded by WP_014218002.1 or WP_014217739.1 or WP_014222216.1 or WP_049815561.1.
- 3-Hydroxyoctodecanoyl-ACP <=> trans-Octodec-2-enoyl-ACP + H2O in the cytosol. trans-Octodec-2-enoyl-ACP hydro-lyase (EC 4.2.1.0), encoded by WP_014223092.1.
- Isopentadecanoyllipoteichoic acid (n=24), linked, unsubstituted + 24 UDP-N-acetylglucosamine <=> Isopentadecanoyllipoteichoic acid (n=24), linked, N-acetyl-D-glucosamine + 24 UDP in the cytosol. isopentadecanoyl-lipoteichoic acid synthesis (n=24), linked, N-acetylglucosamine substituted (EC 2.7.8.-), encoded by WP_014221849.1.
- 2 NO + NADH + 2 O2 => 2 Nitrate + NAD + H+ in the cytosol. nitric oxide, NAD(P)H2:oxygen oxidoreductase (EC 1.14.12.17), encoded by WP_207622369.1.
- 9-methyl-3-oxo-decanoyl-ACP + NADPH + H+ <=> 9-methyl-3-hydroxy-decanoyl-ACP + NADP in the cytosol. 9-methyl-3-oxo-decanoyl-ACP:NADP+ oxidoreductase (EC 1.1.1.0), encoded by WP_014218002.1 or WP_014217739.1.
- fa1 + ATP + CoA => fa1coa + PPi + AMP in the cytosol. FACOAL140(ISO) (EC 6.2.1.3), encoded by WP_014221957.1 or WP_014219021.1.
- Isotetradecanoyllipoteichoic acid (n=24), linked, unsubstituted + 24 UDP-glucose <=> Isotetradecanoyllipoteichoic acid (n=24), linked, glucose substituted + 24 UDP in the cytosol. isotetradecanoyl-lipoteichoic acid synthesis (n=24), linked, glucose substituted (EC 2.4.1.52), encoded by WP_014223237.1 or WP_014223395.1.
- Phosphatidylglycerophosphate didodecanoyl + H2O => Phosphatidylglycerol didodecanoyl + Phosphate + H+ in the cytosol. phosphatidylglycerol phosphate phosphatase (n-C14:0) (EC 3.1.3.27), encoded by WP_014217576.1.
- Diisotetradecanoylphosphatidylglycerophosphate + H2O => Diisotetradecanoylphosphatidylglycerol + Phosphate + H+ in the cytosol. isotetradecanoyl-Phosphatidylglycerophosphate phosphohydrolase (EC 3.1.3.27), encoded by WP_014217576.1.
- 1,2-dihexadecanoyl-sn-glycerol 3-phosphate + CTP => CDP-1,2-dihexadecanoylglycerol + PPi + H+ in the cytosol. CDP-diacylglycerol synthetase (n-C16:0) (EC 2.7.7.41), encoded by WP_014218560.1 or WP_014222753.1.
- NADPH + 2 O2 + 2 NO => NADP + H+ + 2 Nitrate in the cytosol. nitric oxide, NADPH2:oxygen oxidoreductase (EC 1.14.12.17), encoded by WP_207622369.1.
- 9-methyl-trans-dec-2-enoyl-ACP + NADH + H+ => 9-methyl-decanoyl-ACP + NAD in the cytosol. 9-methyl-trans-dec-2-enoyl-ACP:NAD+ oxidoreductase (A-specific) (EC 1.3.1.0), encoded by WP_014221626.1.
- 4-methyl-trans-pent-2-enoyl-ACP + NADH + H+ => 4-methyl-pentanoyl-ACP + NAD in the cytosol. 4-methyl-trans-pent-2-enoyl-ACP:NAD+ oxidoreductase (A-specific) (EC 1.3.1.0), encoded by WP_014221626.1.
- 12-methyl-trans-tridec-2-enoyl-ACP + NADH + H+ => 12-methyl-tridecanoyl-ACP + NAD in the cytosol. 12-methyl-trans-tridec-2-enoyl-ACP:NAD+ oxidoreductase (A-specific) (EC 1.3.1.0), encoded by WP_014221626.1.
- H2O + Glycerone-phosphate => Glycerone + Phosphate in the cytosol. Glycerone phosphate phosphohydrolase (alkaline optimum) (EC 3.1.3.1, 3.1.3.2), encoded by WP_014217651.1 or WP_041347152.1 or WP_014220781.1 or WP_014219755.1.
- 4a-Hydroxytetrahydrobiopterin <=> Dihydrobiopterin + H2O in the cytosol. 4a-hydroxytetrahydrobiopterin hydro-lyase (EC 4.2.1.96), encoded by WP_014222566.1.
- fa11 + ATP + CoA => fa11coa + PPi + AMP in the cytosol. FACOAL170(ISO) (EC 6.2.1.3), encoded by WP_014221957.1 or WP_014219021.1.
- Isohexadecanoyllipoteichoic acid (n=24), linked, unsubstituted + 24 UDP-glucose <=> Isohexadecanoyllipoteichoic acid (n=24), linked, glucose substituted + 24 UDP in the cytosol. isohexadecanoyl-lipoteichoic acid synthesis (n=24), linked, glucose substituted (EC 2.4.1.52), encoded by WP_014223237.1 or WP_014223395.1.
- Stearoyllipoteichoic acid (n=24), linked, unsubstituted + 24 UDP-N-acetylglucosamine <=> Stearoyllipoteichoic acid (n=24), linked, N-acetyl-D-glucosamine + 24 UDP in the cytosol. stearoyl-lipoteichoic acid synthesis (n=24), linked, N-acetylglucosamine substituted (EC 2.7.8.-), encoded by WP_014221849.1.
- fa3 + ATP + CoA => fa3coa + PPi + AMP in the cytosol. FACOAL150(ISO) (EC 6.2.1.3), encoded by WP_014221957.1 or WP_014219021.1.
- 1,2-diisopentadecanoyl-sn-glycerol 3-phosphate + CTP => PPi + H+ + CDP-1,2-diisopentadecanoylglycerol in the cytosol. isopentadecanoyl-phosphatidate cytidylyltransferase (EC 2.7.7.41), encoded by WP_014218560.1 or WP_014222753.1.
- 3-Hydroxyisobutyrate + NAD <=> 3-Oxo-2-methylpropanoate + NADH + H+ in the cytosol. 3-Hydroxy-2-methylpropanoate:NAD+ oxidoreductase (EC 1.1.1.31), encoded by WP_041347578.1.
- NAD + Dihydrolipoamide <=> NADH + H+ + Lipoamide in the cytosol. Dihydrolipoamide:NAD+ oxidoreductase (EC 1.8.1.4), encoded by WP_014220556.1 or WP_014220556.1.
- 24 UDP-N-acetylglucosamine + Isohexadecanoyllipoteichoic acid (n=24), linked, unsubstituted <=> Isohexadecanoyllipoteichoic acid (n=24), linked, N-acetyl-D-glucosamine + 24 UDP in the cytosol. isohexadecanoyl-lipoteichoic acid synthesis (n=24), linked, N-acetylglucosamine substituted (EC 2.7.8.-), encoded by WP_014221849.1.
- three disacharide linked murein units (tetrapeptide crosslinked tetrapeptide (A2pm->D-ala) & tetrapeptide corsslinked tetrapeptide (A2pm->D-ala)) (middle of chain) + H2O <=> three disacharide linked murein units (tetrapeptide crosslinked tetrapeptide (A2pm->D-ala), one uncrosslinked tetrapaptide) (middle of chain) in the cytosol. murein D,D-endopeptidase (murein4px4px4p) (periplasm), encoded by WP_049815657.1 or WP_014220586.1.
- 6-methyl-3-oxo-heptanoyl-ACP + NADPH + H+ <=> 6-methyl-3-hydroxy-heptanoyl-ACP + NADP in the cytosol. 6-methyl-3-oxo-heptanoyl-ACP:NADP+ oxidoreductase (EC 1.1.1.0), encoded by WP_014218002.1 or WP_014217739.1.
- 8-methyl-trans-non-2-enoyl-ACP + NADH + H+ => 8-methyl-nonanoyl-ACP + NAD in the cytosol. 8-methyl-trans-non-2-enoyl-ACP:NAD+ oxidoreductase (A-specific) (EC 1.3.1.0), encoded by WP_014221626.1.
- N2 + H2O + NAD => Nitrous oxide + NADH + H+ in the cytosol. Nitrogen:(NAD) oxidoreductase (N2O-forming) (EC 1.7.99.6), encoded by WP_041347318.1.
- (R)-3-hydroxy-cis-myristol-7-eoyl-[acyl-carrier protein] <=> trans-3-cis-7-myristoleoyl-[acyl-carrier protein] + H2O in the cytosol. 3-hydroxyacyl-[acyl-carrier-protein] dehydratase (n-C14:1) (EC 4.2.1.61), encoded by WP_014223092.1.
- 8-methyl-3-oxo-decanoyl-ACP + NADPH + H+ <=> 8-methyl-3-hydroxy-decanoyl-ACP + NADP in the cytosol. 8-methyl-3-oxo-decanoyl-ACP:NADP+ oxidoreductase (EC 1.1.1.0), encoded by WP_014218002.1 or WP_014217739.1.
- Acetamide + H2O => NH3 + Acetate in the cytosol. Acetamide amidohydrolase (EC 3.5.1.4), encoded by WP_014216771.1.
- 4-methyl-3-oxo-hexanoyl-ACP + NADPH + H+ <=> NADP + 4-methyl-3-hydroxy-hexanoyl-ACP in the cytosol. 4-methyl-3-oxo-hexanoyl-ACP:NADP+ oxidoreductase (EC 1.1.1.0), encoded by WP_014218002.1 or WP_014217739.1.
- 4-methyl-3-hydroxy-hexanoyl-ACP <=> 4-methyl-trans-hex-2-enoyl-ACP + H2O in the cytosol. 4-methyl-3-hydroxy-hexanoyl-ACP hydro-lyase (EC 4.2.1.0), encoded by WP_014223092.1.
- NADH + H+ + 4-methyl-trans-hex-2-enoyl-ACP => 4-methyl-hexanoyl-ACP + NAD in the cytosol. 4-methyl-trans-hex-2-enoyl-ACP:NAD+ oxidoreductase (A-specific) (EC 1.3.1.0), encoded by WP_014221626.1.
- Phosphatidylglycerophosphate dihexadecanoyl + H2O => Phosphate + H+ + Phosphatidylglycerol dihexadecanoyl in the cytosol. phosphatidylglycerol phosphate phosphatase (n-C16:0) (EC 3.1.3.27), encoded by WP_014217576.1.
- Phosphatidylglycerophosphate dioctadec-11-enoyl + H2O => Phosphatidylglycerol dioctadec-11-enoyl + Phosphate + H+ in the cytosol. phosphatidylglycerol phosphate phosphatase (n-C18:1) (EC 3.1.3.27), encoded by WP_014217576.1.
- 24 UDP-glucose + Stearoyllipoteichoic acid (n=24), linked, unsubstituted <=> Stearoyllipoteichoic acid (n=24), linked, glucose substituted + 24 UDP in the cytosol. stearoyl-lipoteichoic acid synthesis (n=24), linked, glucose substituted (EC 2.4.1.52), encoded by WP_014223237.1 or WP_014223395.1.
- 24 UDP-N-acetylglucosamine + Myristoyllipoteichoic acid (n=24), linked, unsubstituted <=> Myristoyllipoteichoic acid (n=24), linked, N-acetyl-D-glucosamine + 24 UDP in the cytosol. myristoyl-lipoteichoic acid synthesis (n=24), linked, N-acetylglucosamine substituted (EC 2.7.8.-), encoded by WP_014221849.1.
- Protein dithiol + NADP <=> Protein disulfide + NADPH + H+ in the cytosol. protein-dithiol:NADP+ oxidoreductase (EC 1.8.1.8), encoded by WP_014223475.1 or WP_014223474.1.
- Diisopentadecanoylphosphatidylglycerophosphate + H2O => Phosphate + H+ + Diisopentadecanoylphosphatidylglycerol in the cytosol. isopentadecanoyl-Phosphatidylglycerophosphate phosphohydrolase (EC 3.1.3.27), encoded by WP_014217576.1.
- H2O + NAD + AIR <=> NADH + 2 Formate + 4 H+ + 4-Amino-5-phosphomethyl-2-methylpyrimidine in the cytosol. 4-amino-2-methyl-5-phosphomethylpyrimidine synthetase, encoded by WP_014219791.1.
- 1,2-diisoheptadecanoyl-sn-glycerol 3-phosphate + CTP => PPi + H+ + CDP-1,2-diisoheptadecanoylglycerol in the cytosol. isoheptadecanoyl-phosphatidate cytidylyltransferase (EC 2.7.7.41), encoded by WP_014218560.1 or WP_014222753.1.
- 10-methyl-3-oxo-dodecanoyl-ACP + NADPH + H+ <=> NADP + 10-methyl-3-hydroxy-dodecanoyl-ACP in the cytosol. 10-methyl-3-oxo-dodecanoyl-ACP:NADP+ oxidoreductase (EC 1.1.1.0), encoded by WP_014218002.1 or WP_014217739.1.
- 10-methyl-3-hydroxy-dodecanoyl-ACP <=> 10-methyl-trans-dodec-2-enoyl-ACP + H2O in the cytosol. 10-methyl-3-hydroxy-dodecanoyl-ACP hydro-lyase (EC 4.2.1.0), encoded by WP_014223092.1.
- NADH + H+ + 10-methyl-trans-dodec-2-enoyl-ACP => 10-methyl-dodecanoyl-ACP + NAD in the cytosol. 10-methyl-trans-dodec-2-enoyl-ACP:NAD+ oxidoreductase (A-specific) (EC 1.3.1.0), encoded by WP_014221626.1.
- 12-methyl-3-oxo-tridecanoyl-ACP + NADPH + H+ <=> 12-methyl-3-hydroxy-tridecanoyl-ACP + NADP in the cytosol. 12-methyl-3-oxo-tridecanoyl-ACP:NADP+ oxidoreductase (EC 1.1.1.0), encoded by WP_014218002.1 or WP_014217739.1.
- 24 UDP-N-acetylglucosamine + Isotetradecanoyllipoteichoic acid (n=24), linked, unsubstituted <=> Isotetradecanoyllipoteichoic acid (n=24), linked, N-acetyl-D-glucosamine + 24 UDP in the cytosol. isotetradecanoyl-lipoteichoic acid synthesis (n=24), linked, N-acetylglucosamine substituted (EC 2.7.8.-), encoded by WP_014221849.1.
- ATP + PPi + H+ <=> ADP + Triphosphate in the cytosol. polyphosphate kinase (EC 2.7.4.1), encoded by WP_014223377.1 or WP_041346699.1 or WP_041346399.1.
- AMP + Triphosphate <=> ADP + PPi in the cytosol. adenylate kinase (Inorganic triphosphate), encoded by WP_014222208.1 or WP_014217367.1.
- Reduced-Flavoproteins + 2 Cbi(II) + 2 ATP <=> Oxidized-Flavoproteins + 3 H+ + 2 Triphosphate + 2 Adenosyl cobinamide in the cytosol. rxn42230_c0 (EC 2.5.1.17), encoded by WP_014221623.1.
- octadecenoate + ATP + CoA => Octadecenoyl-CoA + PPi + AMP in the cytosol. fatty-acid--CoA ligase (octadecenoate), encoded by WP_014221957.1 or WP_014219021.1.
- H2O + TTP => PPi + 2 H+ + dTMP in the cytosol. Nucleoside triphosphate pyrophosphorylase (dttp) (EC 3.6.1.-), encoded by WP_014216878.1.
- 2-Oxobutyrate + 2-Hydroxyethyl-ThPP <=> TPP + 2-Aceto-2-hydroxybutanoate in the cytosol. (S)-2-Aceto-2-hydroxybutanoate pyruvate-lyase (carboxylating) (EC 2.2.1.6), encoded by WP_014216420.1 and (WP_014220421.1 or WP_014216418.1).
- NAD + 4-(Phosphonooxy)-threonine => NADH + CO2 + 3-Amino-2-oxopropyl phosphate in the cytosol. 4-(phosphonooxy)threonine:NAD oxidoreductase (EC 1.1.1.262), encoded by WP_014219812.1 or WP_014223057.1.
- H2O + 5-Hydroxyisourate => CO2 + H+ + (R)-Allantoin in the cytosol. rxn04132, no gene assigned.
- H2O + 5-Hydroxyisourate => CO2 + H+ + Allantoin in the cytosol. rxn04133, no gene assigned.
- Allantoin + H2O <=> Allantoate in the cytosol. Allantoin amidohydrolase (EC 3.5.2.5), encoded by WP_014216753.1.
- NH3 + Glyoxalate => H2O + Iminoglycine in the cytosol. RXN-13329, no gene assigned.
- all-trans-Heptaprenyl diphosphate + Isopentenyldiphosphate => PPi + H+ + Farnesylfarnesylgeraniol in the cytosol. rxn12008 (EC 2.5.1.-), no gene assigned.
- Succinylbenzoyl-CoA => CoA + 1-4-Dihydroxy-2-naphthoate in the cytosol. O-Succinylbenzoyl-CoA 1,4-dihydroxy-2-naphthoate-lyase (EC 4.1.3.36), no gene assigned.
- ATP + heptosyl-heptosyl-kdo2-lipidA => phospho-heptosyl-heptosyl-kdo2-lipidA + ADP + 4 H+ in the cytosol. LPS heptose kinase I (LPS core synthesis), no gene assigned.
- ADP-L-glycero-D-manno-heptose + phospho-heptosyl-heptosyl-kdo2-lipidA => ADP + heptosyl-phospho-heptosyl-heptosyl-kdo2-lipidA in the cytosol. heptosyltransferase III (LPS core synthesis), no gene assigned.
- heptosyl-phospho-heptosyl-heptosyl-kdo2-lipidA + ATP => phospho-heptosyl-phospho-heptosyl-heptosyl-kdo2-lipidA + ADP + H+ in the cytosol. LPS heptose kinase II (LPS core synthesis), no gene assigned.
- CMP-KDO + phospho-heptosyl-phospho-heptosyl-heptosyl-kdo2-lipidA => CMP + H+ + kdo-phospho-heptosyl-phospho-heptosyl-heptosyl-kdo2-lipidA in the cytosol. 3-deoxy-D-manno-octulosonic acid transferase III (LPS core biosynthesis), no gene assigned.
- kdo-phospho-heptosyl-phospho-heptosyl-heptosyl-kdo2-lipidA + 4 H+ + dTDP-rhamnose => inner core oligosaccharide lipid A + dTDP in the cytosol. rhamnosyltransferase I (LPS core biosynthesis), no gene assigned.
- UDP-glucose + inner core oligosaccharide lipid A => UDP + 4 H+ + glucosyl-inner core oligosaccharide lipid A in the cytosol. glucosyltransferase I (LPS core synthesis), no gene assigned.
- glucosyl-inner core oligosaccharide lipid A + UDP-glucose => galactosyl-glucosyl-inner core oligosaccharide lipid A + UDP in the cytosol. galactosyltransferase I (LPS core synthesis), no gene assigned.
- UDP-glucose + galactosyl-glucosyl-inner core oligosaccharide lipid A => UDP + glucosyl-galactosyl-glucosyl-inner core oligosaccharide lipid A in the cytosol. glucosyltransferase II (LPS core synthesis), no gene assigned.
- glucosyl-galactosyl-glucosyl-inner core oligosaccharide lipid A + UDP-glucose => UDP + glucosyl-glucosyl-galactosyl-glucosyl-inner core oligosaccharide lipid A in the cytosol. glucosyltransferase III (LPS core synthesis), no gene assigned.
- glucosyl-glucosyl-galactosyl-glucosyl-inner core oligosaccharide lipid A + ADP-L-glycero-D-manno-heptose => ADP + core oligosaccharide lipid A in the cytosol. heptosyltransferase IV (LPS core synthesis), no gene assigned.
- 1,2-Diacyl-sn-glycerol dioctadecanoyl + ATP => ADP + 1,2-dioctadecanoyl-sn-glycerol 3-phosphate in the cytosol. diacylglycerol kinase (n-C18:0) (EC 2.7.1.107), no gene assigned.
- 1,2-dioctadecanoyl-sn-glycerol 3-phosphate + CTP => CDP-1,2-dioctadecanoylglycerol + PPi + H+ in the cytosol. CDP-diacylglycerol synthetase (n-C18:0) (EC 2.7.7.41), encoded by WP_014218560.1 or WP_014222753.1.
- H2O + Adenosine 3-5-bisphosphate => Phosphate + AMP in the cytosol. Adenosine 3',5'-bisphosphate 3'-phosphohydrolase (EC 3.1.3.7), no gene assigned.
- 5-Amino-6--5-phosphoribitylaminouracil + 4--1-D-Ribitylamino-5-aminouracil => Phosphate + 2 6-7-Dimethyl-8--1-D-ribityllumazine in the cytosol. riboflavin synthase alpha chain, no gene assigned.
- NADPH + H+ + 3-oxooctanoyl-acp => 3-hydroxyoctanoyl-acp + NADP in the cytosol. 3-oxoacyl-[acyl-carrier-protein] reductase, no gene assigned.
- 3-hydroxyoctanoyl-acp => H2O + (2E)-Octenoyl-[acp] in the cytosol. 3-hydroxyacyl-[acyl-carrier-protein] dehydrase, no gene assigned.
- NADPH + H+ + 3-oxotetradecanoyl-acp => 3-hydroxytetradecanoyl-acp + NADP in the cytosol. 3-oxoacyl-[acyl-carrier-protein] reductase, no gene assigned.
- 3-hydroxytetradecanoyl-acp => H2O + (2E)-Tetradecenoyl-[acp] in the cytosol. 3-hydroxyacyl-[acyl-carrier-protein] dehydrase, no gene assigned.
- NADPH + H+ + 3-oxodecanoyl-acp => NADP + 3-hydroxydecanoyl-acp in the cytosol. 3-oxoacyl-[acyl-carrier-protein] reductase, no gene assigned.
- 3-hydroxydecanoyl-acp => H2O + (2E)-Decenoyl-[acp] in the cytosol. 3-hydroxyacyl-[acyl-carrier-protein] dehydrase, no gene assigned.
- NAD + Glycolaldehyde => NADH + Glycolate in the cytosol. GLYCOLALD-DEHYDROG-RXN, no gene assigned.
- H2CO3 + Holo-[carboxylase] + ATP => Carboxybiotin-carboxyl-carrier protein + ADP + Phosphate + H+ in the cytosol. biotin-carboxyl-carrier-protein:carbon-dioxide ligase (ADP-forming) (EC 6.3.4.14), encoded by WP_014216621.1 and WP_014216622.1.
- Acetyl-CoA + Carboxybiotin-carboxyl-carrier protein => Malonyl-CoA + Holo-[carboxylase] in the cytosol. Acetyl-CoA:carbon-dioxide ligase (ADP-forming) (EC 6.4.1.2), encoded by WP_014221075.1 and WP_014217184.1.
- Menaquinone 8 + NADH + H+ => Menaquinol 8 + NAD in the cytosol. NADH dehydrogenase (menaquinone-8 & 0 protons) (EC 1.6.5.3), encoded by WP_014222329.1 or WP_242675433.1.
- 2-Demethylmenaquinone 8 + NADH + H+ => NAD + 2-Demethylmenaquinol 8 in the cytosol. quinone reductase (EC 1.6.5.2, 1.6.5.3), encoded by WP_014222329.1 or WP_242675433.1.
- Fumarate + 2-Demethylmenaquinol 8 => Succinate + 2-Demethylmenaquinone 8 in the cytosol. fumarate reductase (EC 1.3.99.1), no gene assigned.
- S-Adenosyl-L-methionine + 2-Demethylmenaquinone 8 => S-Adenosyl-homocysteine + H+ + Menaquinone 8 in the cytosol. S-adenosylmethione:2-demethylmenaquinone methyltransferase, encoded by WP_014220896.1.
- S-Dihydroorotate + Menaquinone 8 => Orotate + Menaquinol 8 in the cytosol. dihydroorotic acid (menaquinone-8) (EC 1.3.3.1), encoded by WP_014221730.1.
- L-Malate + Menaquinone 8 => Oxaloacetate + Menaquinol 8 in the cytosol. Malate dehydrogenase (menaquinone 8 as acceptor) (EC 1.1.99.16), encoded by WP_014218098.1.
- L-Lactate + Menaquinone 8 => Pyruvate + Menaquinol 8 in the cytosol. L-Lactate dehydrogenase (menaquinone) (EC 1.1.2.3), encoded by WP_014217957.1.